Reactions with no subsystem in an organism or community that the file does not name (part 1 of 3)
Subsystem of S94_minglc_871_04-11-2021 (andreas-wagner-uzh/community-assembly-2022), a genome-scale metabolic model of an organism or community that the file does not name. It holds 746 reactions.

reaction | equation | compartment | EC | gene rule | PMID
ijo1366_ECOLI_1233_NTD8pp | H2O + dGMP => Phosphate + Deoxyguanosine | periplasm | - | - | -
ijo1366_ECOLI_1177_FEROpp | O2 + 4 Fe2+ + 4 H+ => 2 H2O + 4 fe3 | periplasm | - | - | -
ijo1366_ECOLI_1274_PEAMNOpp | H2O + O2 + peamn => h2o2 + pacald + nh4 | periplasm | - | - | -
ijo1366_ECOLI_1251_GLUNpp | H2O + gln-L => glu-L + nh4 | periplasm | - | - | -
ijo1366_ECOLI_1232_NTD3pp | H2O + dcmp => Phosphate + dcyt | periplasm | - | - | -
ijo1366_ECOLI_1308_PLIPA1E180pp | H2O + pe180 => 2agpe180 + H+ + ocdca | periplasm | - | - | -
ijo1366_ECOLI_1252_G2PPpp | H2O + glyc2p => Phosphate + glyc | periplasm | - | - | -
ijo1366_ECOLI_1169_CLPNS140pp | 2 pg140 <=> glyc + clpn140 | periplasm | - | - | -
ijo1366_ECOLI_1170_CLPNS141pp | 2 pg141 <=> glyc + clpn141 | periplasm | - | - | -
ijo1366_ECOLI_1173_CLPNS180pp | 2 pg180 <=> glyc + clpn180 | periplasm | - | - | -
ijo1366_ECOLI_1168_CLPNS120pp | 2 pg120 <=> glyc + clpn120 | periplasm | - | - | -
ijo1366_ECOLI_1174_CLPNS181pp | 2 pg181 <=> glyc + clpn181 | periplasm | - | - | -
ijo1366_ECOLI_1172_CLPNS161pp | 2 pg161 <=> glyc + clpn161 | periplasm | - | - | -
ijo1366_ECOLI_1171_CLPNS160pp | 2 pg160 <=> glyc + clpn160 | periplasm | - | - | -
ijo1366_ECOLI_1222_CLPNH160pp | H2O + clpn160 => H+ + pa160 + pg160 | periplasm | - | - | -
ijo1366_ECOLI_1285_PAPA160pp | H2O + pa160 => 12dgr160 + Phosphate | periplasm | - | - | -
ijo1366_ECOLI_1286_PLIPA2A160pp | H2O + pa160 => 1hdecg3p + H+ + hdca | periplasm | - | - | -
ijo1366_ECOLI_1196_LPLIPAL1A160pp | 1hdecg3p + H2O => H+ + glyc3p + hdca | periplasm | - | - | -
ijo1366_ECOLI_1287_PLIPA1A160pp | H2O + pa160 => 2hdecg3p + hdca | periplasm | - | - | -
ijo1366_ECOLI_1317_PLIPA2G160pp | H2O + pg160 => 1agpg160 + H+ + hdca | periplasm | - | - | -
ijo1366_ECOLI_1190_LPLIPAL1G160pp | 1agpg160 + H2O => H+ + hdca + g3pg | periplasm | - | - | -
ijo1366_ECOLI_1245_GPDDA4pp | H2O + g3pg => H+ + glyc3p + glyc | periplasm | - | - | -
ijo1366_ECOLI_1318_PLIPA1G160pp | H2O + pg160 => 2agpg160 + H+ + hdca | periplasm | - | - | -
E. coli biomass objective function (iJO1366) - WT - with 53.95 GAM estimate | 0.000223 2-Demethylmenaquinol 8 [cytosol] + 2.5e-05 [2Fe-2S] iron-sulfur cluster [cytosol] + 0.000248 [4Fe-4S] iron-sulfur cluster [cytosol] + 48.7529 H2O [cytosol] + 54.12 ATP [cytosol] + 0.001787 NAD [cytosol] + 4.5e-05 NADH [cytosol] + 0.000335 NADPH [cytosol] + 0.000112 NADP [cytosol] + 0.000168 CoA [cytosol] + 0.000223 FAD [cytosol] + 0.000223 Pyridoxal phosphate [cytosol] + 0.000223 S-Adenosyl-L-methionine [cytosol] + 0.006388 Fe2+ [cytosol] + 0.000279 Acetyl-CoA [cytosol] + 0.255712 L-Glutamate [cytosol] + 0.000223 Heme [cytosol] + 0.000658 Manganese [cytosol] + 0.595297 Glycine [cytosol] + 0.000324 Zn2+ [cytosol] + 0.499149 L-Alanine [cytosol] + 0.209121 GTP [cytosol] + 0.333448 L-Lysine [cytosol] + 0.234232 L-Aspartate [cytosol] + 0.000223 GSH [cytosol] + 0.004126 Sulfate [cytosol] + 0.28742 L-Arginine [cytosol] + 0.129799 CTP [cytosol] + 0.255712 L-Glutamine [cytosol] + 0.209684 L-Serine [cytosol] + 0.000223 TPP [cytosol] + 0.149336 L-Methionine [cytosol] + 0.140101 UTP [cytosol] + 0.004952 Ca2+ [cytosol] + 0.055234 L-Tryptophan [cytosol] + 0.180021 L-Phenylalanine [cytosol] + 0.133993 L-Tyrosine [cytosol] + 3.1e-05 Malonyl-CoA [cytosol] + 9.8e-05 Succinyl-CoA [cytosol] + 0.088988 L-Cysteine [cytosol] + 0.000223 Tetrahydrofolate [cytosol] + 2e-06 btn [cytosol] + 0.437778 L-Leucine [cytosol] + 0.024805 dATP [cytosol] + 0.03327 Putrescine [cytosol] + 0.092056 L-Histidine [cytosol] + 0.000223 5-10-Methylenetetrahydrofolate [cytosol] + 0.214798 L-Proline [cytosol] + 0.234232 L-Asparagine [cytosol] + 2.4e-05 Co2+ [cytosol] + 0.154187 glycogen [cytosol] + 0.411184 L-Valine [cytosol] + 0.246506 L-Threonine [cytosol] + 0.000223 adocbl [cytosol] + 0.000223 10-Formyltetrahydrofolate [cytosol] + 0.18569 K+ [cytosol] + 0.000223 chor [cytosol] + 0.000223 Riboflavin [cytosol] + 0.025612 dGTP [cytosol] + 0.000307 ni2 [cytosol] + 0.008253 Mg [cytosol] + 0.006744 Spermidine [cytosol] + 0.000223 QH2 [cytosol] + 0.282306 L-Isoleucine [cytosol] + 0.000223 5mthf [cytosol] + 0.025612 dCTP [cytosol] + 0.024805 TTP [cytosol] + 0.004952 cl [cytosol] + 0.000223 Siroheme [cytosol] + 0.012379 NH3 [cytosol] + 5.5e-05 udcpdp [cytosol] + 0.000223 Menaquinol [cytosol] + 7e-06 Molybdate [cytosol] + 0.000116 Bis-molybdopterin guanine dinucleotide [cytosol] + 0.002944 clpn160 [periplasm] + 0.00229 clpn161 [periplasm] + 0.00118 clpn181 [periplasm] + 0.008151 colipa [extracellular space] + 0.000674 cu2 [cytosol] + 0.000223 Enterochelin [cytosol] + 0.007428 fe3 [cytosol] + 0.000223 Heme O C49H56FeN4O5 [cytosol] + 3e-06 Lipoate (protein bound) [cytosol] + 7e-06 Molybdopterin cytosine dinucleotide [cytosol] + 7e-06 Molybdopterin guanine dinucleotide [cytosol] + 0.001345 murein3p3p [periplasm] + 0.000605 murein3px4p [periplasm] + 0.005381 murein4p4p [periplasm] + 0.005448 murein4px4p [periplasm] + 0.000673 murein4px4px4p [periplasm] + 0.012366 Phosphatidylethanolamine (dihexadecanoyl, n-C16:0) [cytosol] + 0.031798 pe160 [periplasm] + 0.009618 Phosphatidylethanolamine (dihexadec-9enoyl, n-C16:1) [cytosol] + 0.024732 pe161 [periplasm] + 0.004957 Phosphatidylethanolamine (dioctadec-11-enoyl, n-C18:1) [cytosol] + 0.012747 pe181 [periplasm] + 0.005707 Phosphatidylglycerol (dihexadecanoyl, n-C16:0) [cytosol] + 0.004892 pg160 [periplasm] + 0.004439 Phosphatidylglycerol (dihexadec-9-enoyl, n-C16:1) [cytosol] + 0.003805 pg161 [periplasm] + 0.002288 Phosphatidylglycerol (dioctadec-11-enoyl, n-C18:1) [cytosol] + 0.001961 pg181 [periplasm] => 53.95 ADP [cytosol] + 53.9459 Phosphate [cytosol] + 0.749831 PPi [cytosol] + 53.95 H+ [cytosol] | several | - | - | -
ijo1366_ECOLI_1223_CLPNH161pp | H2O + clpn161 => H+ + pa161 + pg161 | periplasm | - | - | -
ijo1366_ECOLI_1288_PAPA161pp | H2O + pa161 => 12dgr161 + Phosphate | periplasm | - | - | -
ijo1366_ECOLI_1290_PLIPA1A161pp | H2O + pa161 => 2hdec9eg3p + hdcea | periplasm | - | - | -
ijo1366_ECOLI_1289_PLIPA2A161pp | H2O + pa161 => 1hdec9eg3p + H+ + hdcea | periplasm | - | - | -
ijo1366_ECOLI_1195_LPLIPAL1A161pp | 1hdec9eg3p + H2O => H+ + glyc3p + hdcea | periplasm | - | - | -
ijo1366_ECOLI_1320_PLIPA1G161pp | H2O + pg161 => 2agpg161 + H+ + hdcea | periplasm | - | - | -
ijo1366_ECOLI_1319_PLIPA2G161pp | H2O + pg161 => 1agpg161 + H+ + hdcea | periplasm | - | - | -
ijo1366_ECOLI_1191_LPLIPAL1G161pp | 1agpg161 + H2O => H+ + g3pg + hdcea | periplasm | - | - | -
ijo1366_ECOLI_1225_CLPNH181pp | H2O + clpn181 => H+ + pa181 + pg181 | periplasm | - | - | -
ijo1366_ECOLI_1294_PAPA181pp | H2O + pa181 => 12dgr181 + Phosphate | periplasm | - | - | -
ijo1366_ECOLI_1295_PLIPA2A181pp | H2O + pa181 => 1odec11eg3p + H+ + ocdcea | periplasm | - | - | -
ijo1366_ECOLI_1197_LPLIPAL1A181pp | 1odec11eg3p + H2O => H+ + glyc3p + ocdcea | periplasm | - | - | -
ijo1366_ECOLI_1296_PLIPA1A181pp | H2O + pa181 => 2odec11eg3p + ocdcea | periplasm | - | - | -
ijo1366_ECOLI_1324_PLIPA1G181pp | H2O + pg181 => 2agpg181 + H+ + ocdcea | periplasm | - | - | -
ijo1366_ECOLI_1323_PLIPA2G181pp | H2O + pg181 => 1agpg181 + H+ + ocdcea | periplasm | - | - | -
ijo1366_ECOLI_1193_LPLIPAL1G181pp | 1agpg181 + H2O => H+ + g3pg + ocdcea | periplasm | - | - | -
ijo1366_ECOLI_1219_CLPNH120pp | H2O + clpn120 => H+ + pa120 + pg120 | periplasm | - | - | -
ijo1366_ECOLI_1277_PLIPA2A120pp | H2O + pa120 => 1ddecg3p + H+ + ddca | periplasm | - | - | -
ijo1366_ECOLI_1194_LPLIPAL1A120pp | 1ddecg3p + H2O => H+ + glyc3p + ddca | periplasm | - | - | -
ijo1366_ECOLI_1278_PLIPA1A120pp | H2O + pa120 => 2ddecg3p + ddca | periplasm | - | - | -
ijo1366_ECOLI_1276_PAPA120pp | H2O + pa120 => 12dgr120 + Phosphate | periplasm | - | - | -
ijo1366_ECOLI_1311_PLIPA2G120pp | H2O + pg120 => 1agpg120 + H+ + ddca | periplasm | - | - | -
ijo1366_ECOLI_1187_LPLIPAL1G120pp | 1agpg120 + H2O => H+ + ddca + g3pg | periplasm | - | - | -
ijo1366_ECOLI_1312_PLIPA1G120pp | H2O + pg120 => 2agpg120 + H+ + ddca | periplasm | - | - | -
ijo1366_ECOLI_1224_CLPNH180pp | H2O + clpn180 => H+ + pa180 + pg180 | periplasm | - | - | -
ijo1366_ECOLI_1292_PLIPA2A180pp | H2O + pa180 => 1odecg3p + H+ + ocdca | periplasm | - | - | -
ijo1366_ECOLI_1198_LPLIPAL1A180pp | 1odecg3p + H2O => H+ + glyc3p + ocdca | periplasm | - | - | -
ijo1366_ECOLI_1293_PLIPA1A180pp | H2O + pa180 => 2odecg3p + ocdca | periplasm | - | - | -
ijo1366_ECOLI_1291_PAPA180pp | H2O + pa180 => 12dgr180 + Phosphate | periplasm | - | - | -
ijo1366_ECOLI_1322_PLIPA1G180pp | H2O + pg180 => 2agpg180 + H+ + ocdca | periplasm | - | - | -
ijo1366_ECOLI_1321_PLIPA2G180pp | H2O + pg180 => 1agpg180 + H+ + ocdca | periplasm | - | - | -
ijo1366_ECOLI_1192_LPLIPAL1G180pp | 1agpg180 + H2O => H+ + ocdca + g3pg | periplasm | - | - | -
ijo1366_ECOLI_1221_CLPNH141pp | H2O + clpn141 => H+ + pa141 + pg141 | periplasm | - | - | -
ijo1366_ECOLI_1282_PAPA141pp | H2O + pa141 => 12dgr141 + Phosphate | periplasm | - | - | -
ijo1366_ECOLI_1283_PLIPA2A141pp | H2O + pa141 => 1tdec7eg3p + H+ + ttdcea | periplasm | - | - | -
ijo1366_ECOLI_1199_LPLIPAL1A141pp | 1tdec7eg3p + H2O => H+ + glyc3p + ttdcea | periplasm | - | - | -
ijo1366_ECOLI_1284_PLIPA1A141pp | H2O + pa141 => 2tdec7eg3p + ttdcea | periplasm | - | - | -
ijo1366_ECOLI_1316_PLIPA1G141pp | H2O + pg141 => 2agpg141 + H+ + ttdcea | periplasm | - | - | -
ijo1366_ECOLI_1315_PLIPA2G141pp | H2O + pg141 => 1agpg141 + H+ + ttdcea | periplasm | - | - | -
ijo1366_ECOLI_1189_LPLIPAL1G141pp | 1agpg141 + H2O => H+ + g3pg + ttdcea | periplasm | - | - | -
ijo1366_ECOLI_1220_CLPNH140pp | H2O + clpn140 => H+ + pa140 + pg140 | periplasm | - | - | -
ijo1366_ECOLI_1279_PAPA140pp | H2O + pa140 => 12dgr140 + Phosphate | periplasm | - | - | -
ijo1366_ECOLI_1281_PLIPA1A140pp | H2O + pa140 => 2tdecg3p + ttdca | periplasm | - | - | -
ijo1366_ECOLI_1280_PLIPA2A140pp | H2O + pa140 => 1tdecg3p + H+ + ttdca | periplasm | - | - | -
ijo1366_ECOLI_1200_LPLIPAL1A140pp | 1tdecg3p + H2O => H+ + glyc3p + ttdca | periplasm | - | - | -
ijo1366_ECOLI_1313_PLIPA2G140pp | H2O + pg140 => 1agpg140 + H+ + ttdca | periplasm | - | - | -
ijo1366_ECOLI_1188_LPLIPAL1G140pp | 1agpg140 + H2O => H+ + g3pg + ttdca | periplasm | - | - | -
ijo1366_ECOLI_1314_PLIPA1G140pp | H2O + pg140 => 2agpg140 + H+ + ttdca | periplasm | - | - | -
ijo1366_ECOLI_1275_TYROXDApp | H2O + O2 + tym => h2o2 + nh4 + 4hoxpacd | periplasm | - | - | -
ijo1366_ECOLI_1307_PLIPA2E180pp | H2O + pe180 => 1agpe180 + H+ + ocdca | periplasm | - | - | -
ijo1366_ECOLI_1185_LPLIPAL1E180pp | 1agpe180 + H2O => H+ + Glycerophosphoethanolamine + ocdca | periplasm | - | - | -
ijo1366_ECOLI_1244_GPDDA2pp | H2O + Glycerophosphoethanolamine => H+ + glyc3p + etha | periplasm | - | - | -
ijo1366_ECOLI_1217_ARGDCpp | arg-L + H+ => co2 + agm | periplasm | - | - | -
ijo1366_ECOLI_1299_PLIPA2E140pp | H2O + pe140 => 1agpe140 + H+ + ttdca | periplasm | - | - | -
ijo1366_ECOLI_1181_LPLIPAL1E140pp | 1agpe140 + H2O => H+ + Glycerophosphoethanolamine + ttdca | periplasm | - | - | -
ijo1366_ECOLI_1334_R5PPpp | H2O + r5p => Phosphate + rib-D | periplasm | - | - | -
ijo1366_ECOLI_1255_NTP3pp | H2O + gtp => Phosphate + gdp + H+ | periplasm | - | - | -
ijo1366_ECOLI_2083_LIPAHTex | h + hdca + lipa => h2o + halipa | extracellular space | - | - | -
ijo1366_ECOLI_1353_MCTP1App | murein5p5p => ala-D + murein5px4p | periplasm | - | - | -
ECOLI_1_Biomass | H2O [cytosol] + ATP [cytosol] + NAD [cytosol] + NADP [cytosol] + CoA [cytosol] + FAD [cytosol] + Pyridoxal phosphate [cytosol] + S-Adenosyl-L-methionine [cytosol] + Fe2+ [cytosol] + L-Glutamate [cytosol] + Heme [cytosol] + Manganese [cytosol] + Glycine [cytosol] + Zn2+ [cytosol] + L-Alanine [cytosol] + GTP [cytosol] + L-Lysine [cytosol] + L-Aspartate [cytosol] + Sulfate [cytosol] + L-Arginine [cytosol] + CTP [cytosol] + L-Glutamine [cytosol] + L-Serine [cytosol] + TPP [cytosol] + L-Methionine [cytosol] + UTP [cytosol] + Ca2+ [cytosol] + L-Tryptophan [cytosol] + L-Phenylalanine [cytosol] + L-Tyrosine [cytosol] + L-Cysteine [cytosol] + Tetrahydrofolate [cytosol] + C00115 [cytosol] + L-Leucine [cytosol] + dATP [cytosol] + L-Histidine [cytosol] + 5-10-Methylenetetrahydrofolate [cytosol] + L-Proline [cytosol] + L-Asparagine [cytosol] + Co2+ [cytosol] + L-Valine [cytosol] + L-Threonine [cytosol] + 10-Formyltetrahydrofolate [cytosol] + K+ [cytosol] + Riboflavin [cytosol] + dGTP [cytosol] + Mg [cytosol] + L-Isoleucine [cytosol] + dCTP [cytosol] + TTP [cytosol] + Siroheme [cytosol] + NH3 [cytosol] + C03543 [cytosol] + 2-Octaprenyl-6-hydroxyphenol [cytosol] + kdo2-lipid iva [extracellular space] + Molybdate [cytosol] + cu2 [cytosol] + fe3 [cytosol] + murein5px4p [periplasm] + Phosphatidylethanolamine (dihexadecanoyl, n-C16:0) [cytosol] + pe160 [periplasm] + Phosphatidylethanolamine (dihexadec-9enoyl, n-C16:1) [cytosol] + pe161 [periplasm] => ADP [cytosol] + Phosphate [cytosol] + PPi [cytosol] + H+ [cytosol] | several | - | - | -
ijo1366_ECOLI_1271_MLDCP1App | H2O + murein5px4p => alaala + murein3px4p | periplasm | - | - | -
ijo1366_ECOLI_1259_MDDEP2pp | H2O + murein3px4p => murein4p3p | periplasm | - | - | -
ijo1366_ECOLI_1350_MLTGY2pp | murein4p3p => anhgm3p + anhgm4p | periplasm | - | - | -
ijo1366_ECOLI_1214_AGM3PApp | H2O + anhgm3p => LalaDgluMdap + anhgm | periplasm | - | - | -
ijo1366_ECOLI_1216_AGM4PApp | H2O + anhgm4p => LalaDgluMdapDala + anhgm | periplasm | - | - | -
ijo1366_ECOLI_1346_4PCPpp | H2O + LalaDgluMdapDala => ala-D + LalaDgluMdap | periplasm | - | - | -
ijo1366_ECOLI_1215_AGM4PCPpp | H2O + anhgm4p => ala-D + anhgm3p | periplasm | - | - | -
ijo1366_ECOLI_1260_MLDCP2Bpp | H2O + murein4p3p => ala-D + murein3p3p | periplasm | - | - | -
ijo1366_ECOLI_1349_MLTGY3pp | murein3p3p => 2 anhgm3p | periplasm | - | - | -
ijo1366_ECOLI_1272_MDDEP3pp | H2O + murein5px4p => murein5p4p | periplasm | - | - | -
ijo1366_ECOLI_1265_MDDCP4pp | H2O + murein5p4p => ala-D + murein4p4p | periplasm | - | - | -
ijo1366_ECOLI_1351_MLTGY1pp | murein4p4p => 2 anhgm4p | periplasm | - | - | -
ijo1366_ECOLI_1261_MLDCP1Bpp | H2O + murein4p4p => ala-D + murein4p3p | periplasm | - | - | -
ijo1366_ECOLI_1270_MDDCP1pp | H2O + murein5px4p => ala-D + murein4px4p | periplasm | - | - | -
ijo1366_ECOLI_1262_MDDEP1pp | H2O + murein4px4p => murein4p4p | periplasm | - | - | -
E. coli biomass objective function (iJO1366) - core - with 53.95 GAM estimate | 2.6e-05 [2Fe-2S] iron-sulfur cluster [cytosol] + 0.00026 [4Fe-4S] iron-sulfur cluster [cytosol] + 48.6015 H2O [cytosol] + 54.1248 ATP [cytosol] + 0.001831 NAD [cytosol] + 0.000447 NADP [cytosol] + 0.000576 CoA [cytosol] + 0.000223 FAD [cytosol] + 0.000223 Pyridoxal phosphate [cytosol] + 0.000223 S-Adenosyl-L-methionine [cytosol] + 0.006715 Fe2+ [cytosol] + 0.26316 L-Glutamate [cytosol] + 0.000223 Heme [cytosol] + 0.000691 Manganese [cytosol] + 0.612638 Glycine [cytosol] + 0.000341 Zn2+ [cytosol] + 0.513689 L-Alanine [cytosol] + 0.215096 GTP [cytosol] + 0.343161 L-Lysine [cytosol] + 0.241055 L-Aspartate [cytosol] + 0.004338 Sulfate [cytosol] + 0.295792 L-Arginine [cytosol] + 0.133508 CTP [cytosol] + 0.26316 L-Glutamine [cytosol] + 0.215792 L-Serine [cytosol] + 0.000223 TPP [cytosol] + 0.153686 L-Methionine [cytosol] + 0.144104 UTP [cytosol] + 0.005205 Ca2+ [cytosol] + 0.056843 L-Tryptophan [cytosol] + 0.185265 L-Phenylalanine [cytosol] + 0.137896 L-Tyrosine [cytosol] + 0.09158 L-Cysteine [cytosol] + 0.000223 Tetrahydrofolate [cytosol] + 2e-06 btn [cytosol] + 0.450531 L-Leucine [cytosol] + 0.026166 dATP [cytosol] + 0.094738 L-Histidine [cytosol] + 0.000223 5-10-Methylenetetrahydrofolate [cytosol] + 0.221055 L-Proline [cytosol] + 0.241055 L-Asparagine [cytosol] + 2.5e-05 Co2+ [cytosol] + 0.423162 L-Valine [cytosol] + 0.253687 L-Threonine [cytosol] + 0.000223 10-Formyltetrahydrofolate [cytosol] + 0.195193 K+ [cytosol] + 0.000223 Riboflavin [cytosol] + 0.027017 dGTP [cytosol] + 0.000323 ni2 [cytosol] + 0.008675 Mg [cytosol] + 0.290529 L-Isoleucine [cytosol] + 0.027017 dCTP [cytosol] + 0.026166 TTP [cytosol] + 0.005205 cl [cytosol] + 0.000223 Siroheme [cytosol] + 0.013013 NH3 [cytosol] + 5.5e-05 udcpdp [cytosol] + 0.000223 2-Octaprenyl-6-hydroxyphenol [cytosol] + 0.019456 kdo2-lipid iva [extracellular space] + 7e-06 Molybdate [cytosol] + 0.000122 Bis-molybdopterin guanine dinucleotide [cytosol] + 0.000709 cu2 [cytosol] + 0.007808 fe3 [cytosol] + 0.013894 murein5px4p [periplasm] + 0.017868 Phosphatidylethanolamine (dihexadecanoyl, n-C16:0) [cytosol] + 0.045946 pe160 [periplasm] + 0.054154 Phosphatidylethanolamine (dihexadec-9enoyl, n-C16:1) [cytosol] + 0.02106 pe161 [periplasm] => 53.95 ADP [cytosol] + 53.9457 Phosphate [cytosol] + 0.773903 PPi [cytosol] + 53.95 H+ [cytosol] | several | - | - | -
ijo1366_ECOLI_1239_NTD1pp | H2O + dump => Phosphate + duri | periplasm | - | - | -
ijo1366_ECOLI_1179_AAMYLpp | 14glucan => malthx | periplasm | - | - | -
ijo1366_ECOLI_1298_PLIPA1E120pp | H2O + pe120 => 2agpe120 + H+ + ddca | periplasm | - | - | -
ECOLI_2080_FE3HOXexs | fe3 + fe3hox-un => fe3hox | extracellular space | - | - | -
ijo1366_ECOLI_1203_23PDE9pp | H2O + 23cgmp => H+ + 3gmp | periplasm | - | - | -
ijo1366_ECOLI_1207_3NTD9pp | H2O + 3gmp => Phosphate + gsn | periplasm | - | - | -
ijo1366_ECOLI_1337_TYRPpp | H2O + tyrp => Phosphate + tyr-L | periplasm | - | - | -
ijo1366_ECOLI_1246_GPDDA5pp | H2O + g3pi => H+ + glyc3p + inost | periplasm | - | - | -
ijo1366_ECOLI_1218_ASNNpp | H2O + asn-L => asp-L + nh4 | periplasm | - | - | -
ijo1366_ECOLI_1235_42A12BOOXpp | H2O + O2 + dopa => h2o2 + nh4 + 34dhpac | periplasm | - | - | -
ijo1366_ECOLI_1253_NTD9pp | H2O + gmp => Phosphate + gsn | periplasm | - | - | -
ijo1366_ECOLI_1202_23PDE4pp | H2O + 23ccmp => H+ + 3cmp | periplasm | - | - | -
ijo1366_ECOLI_1206_3NTD4pp | H2O + 3cmp => Phosphate + cytd | periplasm | - | - | -
ijo1366_ECOLI_1213_NTD7pp | H2O + amp => Phosphate + adn | periplasm | - | - | -
ijo1366_ECOLI_2078_CPGNexs | cpgn-un + fe3 => cpgn | extracellular space | - | - | -
ijo1366_ECOLI_1303_PLIPA2E160pp | H2O + pe160 => 1agpe160 + H+ + hdca | periplasm | - | - | -
ijo1366_ECOLI_1183_LPLIPAL1E160pp | 1agpe160 + H2O => H+ + hdca + Glycerophosphoethanolamine | periplasm | - | - | -
ijo1366_ECOLI_1340_UACGALPpp | H2O + udpacgal => 2 H+ + ump + acgal1p | periplasm | - | - | -
ijo1366_ECOLI_1344_NTD2pp | H2O + ump => Phosphate + uri | periplasm | - | - | -
ijo1366_ECOLI_1209_ACGAL1PPpp | H2O + acgal1p => Phosphate + acgal | periplasm | - | - | -
ijo1366_ECOLI_1267_MLDCP2App | H2O + murein5p5p => alaala + murein5p3p | periplasm | - | - | -
ijo1366_ECOLI_1264_MDDCP5pp | H2O + murein5p3p => ala-D + murein4p3p | periplasm | - | - | -
ijo1366_ECOLI_1348_PETNT181pp | lipa + pe181 => 12dgr181 + enlipa | periplasm | - | - | -
ijo1366_ECOLI_1204_23PDE2pp | H2O + 23cump => H+ + 3ump | periplasm | - | - | -
ijo1366_ECOLI_1208_3NTD2pp | H2O + 3ump => Phosphate + uri | periplasm | - | - | -
ijo1366_ECOLI_1254_GTHRDHpp | H2O + gthrd => glu-L + cgly | periplasm | - | - | -
ijo1366_ECOLI_1176_CU1Opp | O2 + 4 H+ + 4 cu => 2 H2O + 4 cu2 | periplasm | - | - | -
ijo1366_ECOLI_1266_MDDCP3pp | H2O + murein5p5p => ala-D + murein5p4p | periplasm | - | - | -
ijo1366_ECOLI_1335_PTHRpp | H2O + thrp => Phosphate + thr-L | periplasm | - | - | -
ijo1366_ECOLI_1234_NTD12pp | H2O + dimp => Phosphate + din | periplasm | - | - | -
ijo1366_ECOLI_1247_GPDDA3pp | H2O + g3ps => ser-L + H+ + glyc3p | periplasm | - | - | -
ijo1366_ECOLI_2079_FEENTERexs | enter + fe3 => feenter | extracellular space | - | - | -
ijo1366_ECOLI_1355_MCTP2App | murein5p5p5p => 2 ala-D + murein5px4px4p | periplasm | - | - | -
ijo1366_ECOLI_1273_MDDCP2pp | H2O + murein5px4px4p => ala-D + murein4px4px4p | periplasm | - | - | -
ijo1366_ECOLI_1263_MDDEP4pp | H2O + murein4px4px4p => murein4px4p4p | periplasm | - | - | -
ijo1366_ECOLI_1352_MLTGY4pp | murein4px4p4p => anhgm4p + murein4px4p | periplasm | - | - | -
ijo1366_ECOLI_1306_PLIPA1E161pp | H2O + pe161 => 2agpe161 + H+ + hdcea | periplasm | - | - | -
ijo1366_ECOLI_1226_NTD4pp | H2O + cmp => Phosphate + cytd | periplasm | - | - | -
ijo1366_ECOLI_1310_PLIPA1E181pp | H2O + pe181 => 2agpe181 + H+ + ocdcea | periplasm | - | - | -
ijo1366_ECOLI_1305_PLIPA2E161pp | H2O + pe161 => 1agpe161 + H+ + hdcea | periplasm | - | - | -
ijo1366_ECOLI_1184_LPLIPAL1E161pp | 1agpe161 + H2O => H+ + Glycerophosphoethanolamine + hdcea | periplasm | - | - | -
ijo1366_ECOLI_1178_PHYTSpp | 6 H2O + minohp => 6 Phosphate + inost | periplasm | - | - | -
ijo1366_ECOLI_1257_LACZpp | H2O + LACT => glc-D + gal | periplasm | - | - | -
ijo1366_ECOLI_1229_LA4NTpp | colipa + uLa4n => udcpp + acolipa | periplasm | - | - | -
ijo1366_ECOLI_1243_GPDDA1pp | H2O + g3pc => H+ + glyc3p + chol | periplasm | - | - | -
ijo1366_ECOLI_1342_UDPGALPpp | H2O + udpgal => 2 H+ + ump + gal1p | periplasm | - | - | -
ijo1366_ECOLI_1249_GAL1PPpp | H2O + gal1p => Phosphate + gal | periplasm | - | - | -
ijo1366_ECOLI_1330_PGPP180pp | H2O + pgp180 => Phosphate + pg180 | periplasm | - | - | -
ijo1366_ECOLI_1297_PLIPA2E120pp | H2O + pe120 => 1agpe120 + H+ + ddca | periplasm | - | - | -
ijo1366_ECOLI_1180_LPLIPAL1E120pp | 1agpe120 + H2O => H+ + Glycerophosphoethanolamine + ddca | periplasm | - | - | -
ijo1366_ECOLI_1248_GALM2pp | gal-bD => gal | periplasm | - | - | -
ijo1366_ECOLI_1300_PLIPA1E140pp | H2O + pe140 => 2agpe140 + H+ + ttdca | periplasm | - | - | -
ijo1366_ECOLI_1341_UDPGPpp | H2O + udpg => 2 H+ + g1p + ump | periplasm | - | - | -
ijo1366_ECOLI_1242_G1PPpp | H2O + g1p => Phosphate + glc-D | periplasm | - | - | -
ijo1366_ECOLI_1343_UGLCURPpp | H2O + udpglcur => 2 H+ + ump + glcur1p | periplasm | - | - | -
ijo1366_ECOLI_1250_GUR1PPpp | H2O + glcur1p => Phosphate + glcur | periplasm | - | - | -
ijo1366_ECOLI_1301_PLIPA2E141pp | H2O + pe141 => 1agpe141 + H+ + ttdcea | periplasm | - | - | -
ijo1366_ECOLI_1182_LPLIPAL1E141pp | 1agpe141 + H2O => H+ + Glycerophosphoethanolamine + ttdcea | periplasm | - | - | -
ijo1366_ECOLI_2077_LIPAHT2ex | h + hdca + colipa => h2o + hacolipa | extracellular space | - | - | -
ijo1366_ECOLI_1231_NTD6pp | H2O + dAMP => Phosphate + dad-2 | periplasm | - | - | -
ijo1366_ECOLI_1354_MCTP1Bpp | murein5p5p => alaala + murein5px3p | periplasm | - | - | -
ijo1366_ECOLI_1268_MLDCP3App | H2O + murein5px3p => alaala + murein3px3p | periplasm | - | - | -
ijo1366_ECOLI_1258_MLDEP1pp | H2O + murein3px3p => murein3p3p | periplasm | - | - | -
ijo1366_ECOLI_1269_MLDEP2pp | H2O + murein5px3p => murein5p3p | periplasm | - | - | -
ECOLI_2081_FECRMexs | fe3 + fecrm-un => fecrm | extracellular space | - | - | -
ijo1366_ECOLI_1331_PGPP181pp | H2O + pgp181 => Phosphate + pg181 | periplasm | - | - | -
ijo1366_ECOLI_1238_NTD5pp | H2O + dtmp => Phosphate + thymd | periplasm | - | - | -
ECOLI_1175_ECAP1pp | 2 unagamuf => H+ + C03543 + eca2und | periplasm | - | - | -
ECOLI_1339_UDCPDPpp | H2O + C03543 => Phosphate + H+ + udcpp | periplasm | - | - | -
ECOLI_1240_ECAP2pp | eca2und + unagamuf => H+ + C03543 + eca3und | periplasm | - | - | -
ECOLI_1241_ECAP3pp | eca3und + unagamuf => H+ + C03543 + eca4und | periplasm | - | - | -
ECOLI_1227_ECA4OALpp | colipa + eca4und => H+ + C03543 + eca4colipa | periplasm | - | - | -
Enterobacterial common antigen (x4) O-antigen ligase (periplasm) | colipa + eca4und => H+ + eca4colipa + Undecaprenyl diphosphate; C04574 | periplasm | - | - | -
Lipid A core kinase (periplasm) | colipa + Undecaprenyl diphosphate; C04574 => udcpp + Core oligosaccharide lipid A diphosphate | periplasm | - | - | -
Undecaprenyl-diphosphatase (periplasm) | H2O + Undecaprenyl diphosphate; C04574 => Phosphate + H+ + udcpp | periplasm | - | - | -
Enterobacterial common antigen polymerase (periplasm) | eca3und + unagamuf => H+ + eca4und + Undecaprenyl diphosphate; C04574 | periplasm | - | - | -
Enterobacterial common antigen polymerase (periplasm) | eca2und + unagamuf => H+ + eca3und + Undecaprenyl diphosphate; C04574 | periplasm | - | - | -
ijo1366_ECOLI_1325_PGPP120pp | H2O + pgp120 => Phosphate + pg120 | periplasm | - | - | -
ijo1366_ECOLI_1309_PLIPA2E181pp | H2O + pe181 => 1agpe181 + H+ + ocdcea | periplasm | - | - | -
ijo1366_ECOLI_1186_LPLIPAL1E181pp | 1agpe181 + H2O => H+ + Glycerophosphoethanolamine + ocdcea | periplasm | - | - | -
ijo1366_ECOLI_1302_PLIPA1E141pp | H2O + pe141 => 2agpe141 + H+ + ttdcea | periplasm | - | - | -
ijo1366_ECOLI_1338_UACGAMPpp | H2O + uacgam => 2 H+ + ump + acgam1p | periplasm | - | - | -
ijo1366_ECOLI_1210_ACGAM1PPpp | H2O + acgam1p => Phosphate + acgam | periplasm | - | - | -
ijo1366_ECOLI_1336_TREHpp | H2O + tre => 2 glc-D | periplasm | - | - | -
ijo1366_ECOLI_1329_PGPP161pp | H2O + pgp161 => Phosphate + pg161 | periplasm | - | - | -
ijo1366_ECOLI_1201_23PDE7pp | H2O + 23camp => H+ + 3amp | periplasm | - | - | -
ijo1366_ECOLI_1205_3NTD7pp | H2O + 3amp => Phosphate + adn | periplasm | - | - | -
ijo1366_ECOLI_1256_NTD11pp | H2O + imp => Phosphate + ins | periplasm | - | - | -
ijo1366_ECOLI_1326_PGPP140pp | H2O + pgp140 => Phosphate + pg140 | periplasm | - | - | -
ijo1366_ECOLI_1328_PGPP160pp | H2O + pgp160 => Phosphate + pg160 | periplasm | - | - | -
ijo1366_ECOLI_1332_PPTHpp | H2O + ppt => Phosphate + h2 | periplasm | - | - | -
ECOLI_2076_ARBTNexs | arbtn + fe3 => arbtn | extracellular space | - | - | -
ijo1366_ECOLI_1333_PSP_Lpp | H2O + pser-L => Phosphate + ser-L | periplasm | - | - | -
ijo1366_ECOLI_1304_PLIPA1E160pp | H2O + pe160 => 2agpe160 + H+ + hdca | periplasm | - | - | -
ijo1366_ECOLI_1230_CYANSTpp | tsul + cyan => H+ + so3 + tcynt | periplasm | - | - | -
ijo1366_ECOLI_1327_PGPP141pp | H2O + pgp141 => Phosphate + pg141 | periplasm | - | - | -
ijo1366_ECOLI_1347_PETNT161pp | lipa + pe161 => 12dgr161 + enlipa | periplasm | - | - | -
ECOLI_2082_FEOXAMexs | fe3 + feoxam-un => feoxam | extracellular space | - | - | -
ijo1366_ECOLI_1345_NTD10pp | H2O + xmp => Phosphate + xtsn | periplasm | - | - | -
Aerobactin Fe-loading reaction (spontaneous) | arbtn + fe3 => Aerobactin | extracellular space | - | - | -
Enterobacterial common antigen polymerase (periplasm) | 2 unagamuf => H+ + eca2und + Undecaprenyl diphosphate; C04574 | periplasm | - | - | -
Fe(III) hydroxamate Fe-loading reaction (spontaneaous) | fe3 + fe3hox-un => fe3hox | extracellular space | - | - | -
Ferrichrome Fe(III)-loading reaction (spontaneous) | fe3 + fecrm-un => fecrm | extracellular space | - | - | -
Ferroxamine Fe3-loading reaction (spontaneous) | fe3 + feoxam-un => feoxam | extracellular space | - | - | -
Acylphosphatase (C18:0) | H2O + Octadecanoyl-phosphate (n-C18:0) => Phosphate + 2 H+ + ocdca | cytosol | - | - | -
rxn01931 | 3-Hydroxyanthranilate <=> CO2 + o-Aminophenol | cytosol | - | - | -
2-aminophenol:oxygen oxidoreductase | O2 + 2 o-Aminophenol <=> 2 H2O + 2 1,2-Benzoquinone monoimine | cytosol | - | - | -
ijo1366_ECOLI_178_IPMD | NAD + 3c2hmp => NADH + H+ + 3c4mop | cytosol | - | - | -
ijo1366_ECOLI_180_OMCDC | H+ + 3c4mop => CO2 + 4mop | cytosol | - | - | -
ijo1366_ECOLI_257_LEUTAi | L-Glutamate + 4mop => 2-Oxoglutarate + L-Leucine | cytosol | - | - | -
ijo1366_ECOLI_371_TAUDO | O2 + 2-Oxoglutarate + taur => CO2 + Succinate + H+ + Sulfite + aacald | cytosol | - | - | -
ijo1366_ECOLI_41_SULRi | 3 NADPH + 5 H+ + Sulfite => 3 H2O + 3 NADP + H2S | cytosol | - | - | -
ijo1366_ECOLI_337_CYSS | H2S + O-Acetyl-L-serine => Acetate + H+ + L-Cysteine | cytosol | - | - | -
6-Acetyl-D-glucose acetylhydrolase | H2O + acglc-D <=> D-Glucose + Acetate | cytosol | - | - | -
dATP:D-hexose 6-phosphotransferase | D-Glucose + dATP <=> D-glucose-6-phosphate + dadp | cytosol | - | - | -
ijo1366_ECOLI_787_PGI | D-glucose-6-phosphate <=> D-fructose-6-phosphate | cytosol | - | - | -
ITP:D-hexose 6-phosphotransferase | ITP + fru <=> D-fructose-6-phosphate + IDP | cytosol | - | - | -
ijo1366_ECOLI_736_F6PA | D-fructose-6-phosphate <=> dha + DL-Glyceraldehyde 3-phosphate | cytosol | - | - | -
Glycerone phosphate phosphohydrolase (alkaline optimum) | H2O + Glycerone-phosphate <=> Phosphate + dha | cytosol | - | - | -
ijo1366_ECOLI_776_DXPS | Pyruvate + H+ + DL-Glyceraldehyde 3-phosphate => CO2 + dxyl5p | cytosol | - | - | -
ijo1366_ECOLI_725_PDX5PS | NAD + 4-(Phosphonooxy)-threonine + dxyl5p => 2 H2O + NADH + Phosphate + CO2 + H+ + pdx5p | cytosol | - | - | -
ijo1366_ECOLI_1112_PDX5POi | O2 + pdx5p => Pyridoxal phosphate + H2O2 | cytosol | - | - | -
ijo1366_ECOLI_1101_PDX5PO2 | NAD + pdx5p => NADH + Pyridoxal phosphate + H+ | cytosol | - | - | -
ECOLI_462_THZPSN | ATP + L-Tyrosine + L-Cysteine + dxyl5p => 4hba + H2O + CO2 + PPi + AMP + L-Alanine + H+ + 4mpetz | cytosol | - | - | -
ijo1366_ECOLI_385_ALAR | L-Alanine <=> D-Alanine | cytosol | - | - | -